Bacillus_SEED_model (itsamit/GCM): genome-scale metabolic model of Niallia circulans
File nc_P6.xml in the GitHub repository itsamit/GCM.

The model has 1577 reactions, 1563 metabolites and 970 genes. Metabolites by compartment: cytosol_0 1358, extracellular_0 205.
The model file names no subsystems; reactions are grouped by the subsystem or pathway that their identifiers have in BiGG, VMH, KEGG or MetaCyc, so a group may be only a fragment of its pathway.

Subsystems (reactions, genes):
- Reactions with no subsystem: 509, 342
- Transport: 112, 156
- Exchange and demand reactions: 105, 0
- Purine metabolism: 66, 57
- Pyrimidine metabolism: 55, 56
- Porphyrin and chlorophyll metabolism: 28, 20
- Arginine and proline metabolism: 27, 32
- Glycine, serine and threonine metabolism: 26, 41
- Glycolysis / Gluconeogenesis: 23, 49
- Cysteine and methionine metabolism: 22, 25
- Galactose metabolism: 21, 31
- Phenylalanine, tyrosine and tryptophan biosynthesis: 19, 18
- Fatty acid biosynthesis: 19, 8
- Alanine, aspartate and glutamate metabolism: 18, 31
- Amino sugar and nucleotide sugar metabolism: 18, 29
- Pentose and glucuronate interconversions: 17, 32
- Histidine metabolism: 16, 17
- Terpenoid backbone biosynthesis: 16, 20
- Folate biosynthesis: 15, 18
- Valine, leucine and isoleucine degradation: 15, 7
- Pentose phosphate pathway: 15, 28
- Nicotinate and nicotinamide metabolism: 14, 15
- Ubiquinone and other terpenoid-quinone biosynthesis: 14, 19
- Pyruvate metabolism: 13, 18
- Starch and sucrose metabolism: 13, 27
- Citrate cycle (TCA cycle): 12, 12
- Pantothenate and CoA biosynthesis: 11, 10
- Vitamin B6 metabolism: 11, 9
- One carbon pool by folate: 11, 7
- Glycerophospholipid metabolism: 10, 11
- Lysine biosynthesis: 9, 6
- Propanoate metabolism: 9, 10
- Riboflavin metabolism: 9, 8
- Thiamine metabolism: 9, 11
- Fructose and mannose metabolism: 8, 10
- Streptomycin biosynthesis: 8, 12
- Glyoxylate and dicarboxylate metabolism: 8, 11
- Naphthalene degradation: 8, 5
- Peptidoglycan biosynthesis: 7, 9
- Fatty acid elongation: 7, 1
- Valine, leucine and isoleucine biosynthesis: 7, 6
- Tryptophan metabolism: 6, 4
- Primary bile acid biosynthesis: 6, 6
- beta-Alanine metabolism: 6, 9
- Anthocyanin biosynthesis: 6, 2
- Sphingolipid metabolism: 5, 18
- Phenylalanine metabolism: 5, 6
- Glycerolipid metabolism: 5, 11
- Aminobenzoate degradation: 5, 7
- Tyrosine metabolism: 5, 5
- Glutathione metabolism: 5, 12
- Lysine degradation: 4, 5
- Methane metabolism: 4, 12
- Taurine and hypotaurine metabolism: 4, 4
- Phenylpropanoid biosynthesis: 4, 1
- Ascorbate and aldarate metabolism: 4, 6
- Inositol phosphate metabolism: 4, 2
- Atrazine degradation: 4, 4
- Geraniol degradation: 4, 2
- Retinol metabolism: 4, 4
- D-Glutamine and D-glutamate metabolism: 4, 4
- Limonene and pinene degradation: 3, 2
- alpha-Linolenic acid metabolism: 3, 1
- Nitrogen metabolism: 3, 3
- Fatty Acid Degradation: 3, 5
- Steroid biosynthesis: 3, 2
- Cyanoamino acid metabolism: 3, 4
- Carbon fixation in photosynthetic organisms: 3, 6
- D-Alanine metabolism: 3, 4
- Butanoate metabolism: 3, 4
- Polycyclic aromatic hydrocarbon degradation: 3, 2
- Chloroalkane and chloroalkene degradation: 3, 4
- Drug metabolism - cytochrome P450: 3, 3
- Biosynthesis of siderophore group nonribosomal peptides: 2, 3
- Benzoate degradation: 2, 2
- glycerol-3-phosphate to cytochrome bo oxidase electron transfer: 2, 1
- Phosphonate and phosphinate metabolism: 2, 3
- Carbon fixation pathways in prokaryotes: 2, 4
- Arachidonic acid metabolism: 2, 1
- Ether lipid metabolism: 2, 1
- Selenocompound metabolism: 2, 4
- superpathway of chorismate metabolism: 2, 4
- sophoraflavanone G biosynthesis: 2, 2
- adenosylcobalamin biosynthesis II (aerobic): 2, 3
- aerobic respiration I (cytochrome c): 2, 7
- Toluene degradation: 2, 1
- Carotenoid biosynthesis: 2, 1
- Sulfur metabolism: 2, 3
- Glycosphingolipid biosynthesis - ganglio series: 2, 11
- Zeatin biosynthesis: 2, 1
- long-chain fatty acid activation: 2, 1
- Drug metabolism - other enzymes: 2, 2
- C5-Branched dibasic acid metabolism: 2, 2
- S-adenosyl-L-methionine cycle I: 1, 1
- superpathway of purines degradation in plants: 1, 1
- homospermidine biosynthesis: 1, 1
- superpathway of (Kdo)2-lipid A biosynthesis: 1, 1
- (aminomethyl)phosphonate degradation: 1, 1
- Tropane, piperidine and pyridine alkaloid biosynthesis: 1, 1
- 2-deoxy-D-glucose 6-phosphate degradation: 1, 2
- pyruvate fermentation to opines: 1, 1
- L-proline biosynthesis II (from arginine): 1, 1
- fructan biosynthesis: 1, 2
- Steroid hormone biosynthesis: 1, 3
- glycerol degradation I: 1, 1
- citrate lyase activation: 1, 1
- Butirosin and neomycin biosynthesis: 1, 1
- Clavulanic acid biosynthesis: 1, 3
- acetyl-CoA fermentation to butanoate II: 1, 1
- Lipoic acid metabolism: 1, 1
- succinoglycan biosynthesis: 1, 3
- Indole alkaloid biosynthesis: 1, 1
- superoxide radicals degradation: 1, 4
- choline-O-sulfate degradation: 1, 3
- TCA cycle VII (acetate-producers): 1, 1
- Flavone and flavonol biosynthesis: 1, 1
- rubber biosynthesis: 1, 2
- galactitol degradation: 1, 3
- heterolactic fermentation: 1, 3
- superpathway of phospholipid biosynthesis II (plants): 1, 1
- ATP biosynthesis: 1, 5
- Caprolactam degradation: 1, 1
- Lipopolysaccharide biosynthesis: 1, 1
- lactose degradation II: 1, 9
- acetoin degradation: 1, 3
- ophiobolin F biosynthesis: 1, 4
- Metabolism of xenobiotics by cytochrome P450: 1, 3
- vicianin bioactivation: 1, 2
- L-lysine biosynthesis V: 1, 1
- Sesquiterpenoid and triterpenoid biosynthesis: 1, 1
- superpathway of cytosolic glycolysis (plants), pyruvate dehydrogenase and TCA cycle: 1, 2
- Styrene degradation: 1, 2
- sedoheptulose bisphosphate bypass: 1, 5
- pentose phosphate pathway (oxidative branch) I: 1, 1
- Monoterpenoid biosynthesis: 1, 1
- 2'-deoxymugineic acid phytosiderophore biosynthesis: 1, 2
- L-lysine biosynthesis I: 1, 0
- enterobacterial common antigen biosynthesis: 1, 0
- poly(ribitol phosphate) wall teichoic acid biosynthesis I (B. subtilis): 1, 0
- superpathway of branched chain amino acid biosynthesis: 1, 0

Biomass reaction GramPositiveBiomass auto biomass: 0.00858713 Dianteisoheptadecanoylphosphatidylglycerol + 41.257 H+ + 0.00180606 Isoheptadecanoyllipoteichoic acid (n=24), linked, D-alanine substituted + 0.00180606 Stearoyllipoteichoic acid (n=24), linked, D-alanine substituted + 0.00793966 Mg + 0.00793966 Ca2+ + 0.00793966 Tetrahydrofolate + 0.34746 L-Leucine + 0.00858713 Isoheptadecanoylcardiolipin (B. + 0.00180606 Stearoyllipoteichoic acid (n=24), linked, unsubstituted + 0.0134367 dCTP + 0.00793966 5-Methyltetrahydrofolate + 0.00793966 Fe2+ + 0.00793966 Cu2+ + 0.00793966 Heme + 0.11104 L-Tyrosine + 0.00793966 Menaquinone + 0.307716 L-Valine + 0.00793966 Siroheme + 0.148326 L-Asparagine + 0.323695 L-Lysine + 0.00180606 Anteisoheptadecanoyllipoteichoic acid (n=24), linked, D-alanine substituted + 0.00793966 Putrescine + 0.00793966 ACP + 0.00793966 Zn2+ + 0.00180606 Anteisoheptadecanoyllipoteichoic acid (n=24), linked, glucose substituted + 0.00858713 Diisoheptadecanoylphosphatidylglycerol + 0.00180606 tcam + 0.00858713 Dianteisoheptadecanoylphosphatidylethanolamine + 0.00180606 Stearoyllipoteichoic acid (n=24), linked, N-acetyl-D-glucosamine + 0.0134367 dATP + 0.00180606 Isoheptadecanoyllipoteichoic acid (n=24), linked, unsubstituted + 0.00793966 K+ + 0.00793966 Ubiquinone-8 + Protein + 0.261005 L-Glutamine + 0.00793966 FAD + 0.00180606 Isoheptadecanoyllipoteichoic acid (n=24), linked, N-acetyl-D-glucosamine + 0.00858713 Stearoylcardiolipin (B. + 0.161028 L-Proline + 0.00793966 10-Formyltetrahydrofolate + 0.00793966 fe3 + 0.00793966 2-Demethylmenaquinone + 0.00793966 GSH + 0.00858713 Anteisoheptadecanoylcardiolipin (B. + 0.00793966 S-Adenosyl-L-methionine + 0.00180606 Anteisoheptadecanoyllipoteichoic acid (n=24), linked, N-acetyl-D-glucosamine + 0.270429 L-Isoleucine + 0.00180606 glycerol teichoic acid (n=45), linked, unsubstituted + 0.176189 L-Phenylalanine + 0.00858713 Diisoheptadecanoylphosphatidylethanolamine + 0.00793966 NADP + 0.267561 L-Alanine + 0.0819482 L-Histidine + 0.00180606 Isoheptadecanoyllipoteichoic acid (n=24), linked, glucose substituted + 0.0424026 GTP + 0.216753 L-Serine + 0.186842 L-Threonine + 0.00793966 Spermidine + 0.00793966 Sulfate + 0.00180606 Peptidoglycan polymer (n subunits) + 0.00793966 Pyridoxal + 0.0261242 CTP + 0.00793966 Mn2+ + 0.00180606 glycerol teichoic acid (n=45), linked, D-ala substituted + 0.409331 Glycine + 0.056954 L-Cysteine + 0.0134367 TTP + 0.00793966 CoA + 0.00180606 Stearoyllipoteichoic acid (n=24), linked, glucose substituted + 0.00180606 Bactoprenyl + 0.00793966 Cl- + 0.00180606 glycerol teichoic acid (n=45), linked, glucose substituted + 0.0282247 UTP + 0.00858713 Phosphatidylglycerol + 0.00793966 Riboflavin + 0.261005 L-Glutamate + DNA + 0.0544956 L-Tryptophan + 0.0134367 dGTP + 0.00858713 phosphatidylethanolamine + 0.00793966 Calomide + 0.00793966 TPP + RNA + 0.00793966 NAD + 0.00793966 Co2+ + 0.193398 L-Arginine + 41.2914 ATP + 0.148326 L-Aspartate + 0.00180606 Anteisoheptadecanoyllipoteichoic acid (n=24), linked, unsubstituted + 0.113498 L-Methionine => Biomass + 41.257 ADP + 0.00793966 Dimethylbenzimidazole + 0.184893 PPi + 0.00793966 Cobinamide + 45.354 H2O + 41.2491 Phosphate + 0.00793966 apo-ACP + 0.00722423 Peptidoglycan polymer (n-1 subunits)